Gut microbiome atlas model msp_0023: Vitamin B6 metabolism
Organism: Bacteroides caccae (metagenomic species pangenome msp_0023)
14 reactions.
The model file names no subsystems; reactions are grouped by the subsystem or pathway that their identifiers have in BiGG, VMH, KEGG or MetaCyc, so a group may be only a fragment of its pathway.

reaction | equation | compartment | EC | gene rule | PMID
Pyridoxamine:oxygen oxidoreductase (deaminating) | H2O + O2 + PM → NH3 + H2O2 + Pyridoxal | cytosol | 1.4.3.5 | - | -
ATP:pyridoxal 5'-phosphotransferase | ATP + Pyridoxal → ADP + Pyridoxal phosphate | cytosol | 2.7.1.35 | - | -
Pyridoxine:NADP+ 4-oxidoreductase | NADPH + H+ + Pyridoxal → NADP + Pyridoxol | cytosol | 1.1.1.65 | - | -
Pyridoxine:oxygen oxidoreductase (deaminating) | O2 + Pyridoxol → H2O2 + Pyridoxal | cytosol | 1.1.3.12, 1.4.3.5 | - | -
ATP:pyridoxal 5'-phosphotransferase | ATP + Pyridoxol → ADP + Pyridoxine phosphate | cytosol | 2.7.1.35 | - | -
Pyridoxine 5-phosphate:oxygen oxidoreductase (deaminating) | O2 + Pyridoxine phosphate → Pyridoxal phosphate + H2O2 | cytosol | 1.4.3.5 | - | -
ATP:pyridoxal 5'-phosphotransferase | ATP + PM → ADP + Pyridoxamine phosphate | cytosol | 2.7.1.35 | - | -
Pyridoxamine-5'-phosphate:oxygen oxidoreductase (deaminating) | H2O + O2 + Pyridoxamine phosphate → NH3 + Pyridoxal phosphate + H2O2 | cytosol | 1.4.3.5 | - | -
4-phospho-D-erythronate:NAD+ 2-oxidoreductase | NAD + 4-Phosphoerythronate ⇌ NADH + H+ + 2-Oxo-3-hydroxy-4-phosphobutanoate | cytosol | 1.1.1.290 | - | -
O-Phospho-4-hydroxy-L-threonine:2-oxoglutarate aminotransferase | 2-Oxoglutarate + 4-(Phosphonooxy)-threonine ⇌ L-Glutamate + 2-Oxo-3-hydroxy-4-phosphobutanoate | cytosol | 2.6.1.52 | - | -
O-Phospho-4-hydroxy-L-threonine phospho-lyase (adding water) | H2O + 4-(Phosphonooxy)-threonine → Phosphate + H+ + 4-Hydroxy-L-threonine | cytosol | 4.2.3.1 | - | -
NAD-dependent threonine 4-phosphate dehydrogenase | NAD + 4-(Phosphonooxy)-threonine ⇌ NADH + H+ + 2-Amino-3-oxo-4-phosphonooxybutyrate | cytosol | 1.1.1.262 | - | -
rxn05116 | H+ + 2-Amino-3-oxo-4-phosphonooxybutyrate → CO2 + 3-Amino-2-oxopropyl phosphate | cytosol | - | - | -
pyridoxine 5'-phosphate synthase | 1-deoxy-D-xylulose5-phosphate + 3-Amino-2-oxopropyl phosphate → 2 H2O + Phosphate + 2 H+ + Pyridoxine phosphate | cytosol | 2.6.99.2 | - | -